Synthesis and degradation of ketone bodies in an organism or community that the file does not name
Subsystem of 1496.5993.PATRIC.KEGGprot.bhi (csbl/cdifficile_diet_interactions), a genome-scale metabolic model of an organism or community that the file does not name. It holds 3 reactions and 2 genes.
The model file names no subsystems; reactions are grouped by the subsystem or pathway that their identifiers have in BiGG, VMH, KEGG or MetaCyc, so a group may be only a fragment of its pathway.
Identifiers like cdf:CD630_26790 are KEGG genes, often of other species, which seem to stand in for this genome's matching genes.

- (R)-3-Hydroxybutanoate + NAD ⇌ Acetoacetate + NADH + H+ in the cytosol. 3-Hydroxybutanoate:Nad+ Oxidoreductase, Glyoxysome (EC 1.1.1.30), encoded by cdf:CD630_26790.
- HMG-CoA → Acetyl-CoA + Acetoacetate in the cytosol. Hydroxymethylglutaryl Coenzyme A Lyase (EC 4.1.3.4), encoded by cdf:CD630_07970.
- H2O + Acetyl-CoA + Acetoacetyl-CoA → CoA + H+ + HMG-CoA in the cytosol. Acetyl-Coa:Acetoacetyl-Coa C-Acetyltransferase (Thioester-Hydrolysing, Carboxymethyl-Forming) (EC 2.3.3.10, 4.1.3.5), no gene assigned.